A KEGG organism pathway
Organism: Sphingobium sp. WTD-1 (Prokaryotes > Bacteria > Alphaproteobacteria > Sphingobium)
Derived from the reference map by orthology, which does not show that the pathway is active here.
Only part of this genome's gene assignments is listed here.

Reaction sequence 1 (genes listed for only part of it):
Step 1: Cob(II)yrinate a,c diamide => Adenosyl cobyrinate a,c diamide. 2 ATP + 2 Cob(II)yrinate a,c diamide + [Reduced NADPH---hemoprotein reductase] <=> 2 Triphosphate + 2 Adenosyl cobyrinate a,c diamide + [Oxidized NADPH---hemoprotein reductase] (R12184, EC 2.5.1.17). Catalysed by cob(I)alamin adenosyltransferase: cobO (N6H05_03350).
Step 2: Adenosyl cobyrinate a,c diamide => Adenosyl cobyrinate hexaamide. Reaction R05225.
Step 3: Adenosyl cobyrinate hexaamide => Adenosyl cobinamide. ATP + Adenosyl cobyrinate hexaamide + (R)-1-Aminopropan-2-ol <=> ADP + Orthophosphate + Adenosyl cobinamide (R07302, EC 6.3.1.10). Catalysed by cobalamin biosynthesis protein CobC: N6H05_02055; adenosylcobinamide-phosphate synthase: cbiB (N6H05_02050).
Step 4: Adenosyl cobinamide => Adenosyl cobinamide phosphate. Adenosyl cobinamide + ATP <=> Adenosyl cobinamide phosphate + ADP (R05221, EC 2.7.1.156). Catalysed by adenosylcobinamide kinase / adenosylcobinamide-phosphate guanylyltransferase: cobU (N6H05_02045). Alternatively: Adenosyl cobinamide + GTP <=> Adenosyl cobinamide phosphate + GDP (R06558, EC 2.7.1.156). Catalysed by adenosylcobinamide kinase / adenosylcobinamide-phosphate guanylyltransferase: cobU.
  Alternative to steps 3-4: Adenosyl cobyrinate hexaamide => Adenosyl cobinamide phosphate. Adenosyl cobyrinate hexaamide + D-1-Aminopropan-2-ol O-phosphate + ATP <=> Adenosyl cobinamide phosphate + ADP + Orthophosphate (R06529, EC 6.3.1.10). Catalysed by cobalamin biosynthesis protein CobC: N6H05_02055; adenosylcobinamide-phosphate synthase: cbiB.
Step 5: Adenosyl cobinamide phosphate => Adenosine-GDP-cobinamide. Adenosyl cobinamide phosphate + GTP <=> Adenosine-GDP-cobinamide + Diphosphate (R05222, EC 2.7.7.62). Catalysed by adenosylcobinamide kinase / adenosylcobinamide-phosphate guanylyltransferase: cobU.
Step 6: New starting compound: Dimethylbenzimidazole => N1-(5-Phospho-alpha-D-ribosyl)-5,6-dimethylbenzimidazole. Nicotinate D-ribonucleotide + Dimethylbenzimidazole <=> Nicotinate + N1-(5-Phospho-alpha-D-ribosyl)-5,6-dimethylbenzimidazole + H+ (R04148, EC 2.4.2.21). Catalysed by nicotinate-nucleotide--dimethylbenzimidazole phosphoribosyltransferase: cobT (N6H05_02070).
Step 7: N1-(5-Phospho-alpha-D-ribosyl)-5,6-dimethylbenzimidazole => alpha-Ribazole. Reaction R04594.
Step 8: Adenosine-GDP-cobinamide + alpha-Ribazole => Cobamide coenzyme. Reaction R05223.

Reaction sequence 2 (genes listed for only part of it):
Step 1: Uroporphyrinogen III => Precorrin 2. 2 S-Adenosyl-L-methionine + Uroporphyrinogen III <=> 2 S-Adenosyl-L-homocysteine + Precorrin 2 (R03194, EC 2.1.1.107). Catalysed by uroporphyrin-III C-methyltransferase: cobA (N6H05_12675), cobA (N6H05_13375).
Step 2: Precorrin 2 => Precorrin 3A. S-Adenosyl-L-methionine + Precorrin 2 <=> S-Adenosyl-L-homocysteine + Precorrin 3A + H+ (R03948, EC 2.1.1.130). Catalysed by precorrin-2/cobalt-factor-2 C20-methyltransferase: cobI (N6H05_03240).
Step 3: Precorrin 3A => Precorrin 3B. Reaction R05217.
Step 4: Precorrin 3B => Precorrin 4. S-Adenosyl-L-methionine + Precorrin 3B <=> S-Adenosyl-L-homocysteine + Precorrin 4 (R05180, EC 2.1.1.131). Catalysed by precorrin-3B C17-methyltransferase / cobalt-factor III methyltransferase: cobJ (N6H05_03245).
Step 5: Precorrin 4 => Precorrin 5. S-Adenosyl-L-methionine + Precorrin 4 <=> S-Adenosyl-L-homocysteine + Precorrin 5 (R05181, EC 2.1.1.133). Catalysed by precorrin-4/cobalt-precorrin-4 C11-methyltransferase: cobM (N6H05_03265).
Step 6: Precorrin 5 => Precorrin 6X. Precorrin 6X + Acetate + S-Adenosyl-L-homocysteine <=> Precorrin 5 + S-Adenosyl-L-methionine + H2O (R05219, EC 2.1.1.152). Catalysed by precorrin-6A synthase: cobF (N6H05_03275).
Step 7: Precorrin 6X => Precorrin 6Y. Reaction R05150.
Step 8: Precorrin 6Y => Precorrin 8X. 2 S-Adenosyl-L-methionine + Precorrin 6Y <=> 2 S-Adenosyl-L-homocysteine + Precorrin 8X + CO2 (R05149, EC 2.1.1.132). Catalysed by precorrin-6B C5,15-methyltransferase / cobalt-precorrin-6B C5,C15-methyltransferase: cbiE (N6H05_03255).
Step 9: Precorrin 8X <=> Hydrogenobyrinate (R05177, EC 5.4.99.61). Catalysed by precorrin-8X/cobalt-precorrin-8 methylmutase: N6H05_03235.
Step 10: Hydrogenobyrinate => Hydrogenobyrinate a,c diamide. Hydrogenobyrinate + 2 L-Glutamine + 2 ATP + 2 H2O <=> Hydrogenobyrinate a,c diamide + 2 Orthophosphate + 2 L-Glutamate + 2 ADP (R05224, EC 6.3.5.9). Catalysed by cobyrinic acid a,c-diamide synthase: N6H05_03270.
Step 11: Hydrogenobyrinate a,c diamide => Cob(II)yrinate a,c diamide. Hydrogenobyrinate a,c diamide + Cobalt ion + ATP + H2O <=> Cob(II)yrinate a,c diamide + Orthophosphate + ADP + H+ (R05227, EC 6.6.1.2). Catalysed by cobaltochelatase CobN: cobN (N6H05_03345); cobaltochelatase CobS: cobS (N6H05_06345); cobaltochelatase CobT: cobT (N6H05_06335).

Reaction sequence 3 (genes listed for only part of it):
Step 1: L-Glutamate => L-Glutamyl-tRNA(Glu). tRNA(Glu) + L-Glutamate + ATP <=> L-Glutamyl-tRNA(Glu) + Diphosphate + AMP (R05578, EC 6.1.1.17). Catalysed by glutamyl-tRNA synthetase: gltX (N6H05_06530), gltX (N6H05_13615).
Step 2: L-Glutamyl-tRNA(Glu) => (S)-4-Amino-5-oxopentanoate. Reaction R04109.
Step 3: (S)-4-Amino-5-oxopentanoate => 5-Aminolevulinate. Reaction R02272.
Step 4: 5-Aminolevulinate => Porphobilinogen. 2 5-Aminolevulinate <=> Porphobilinogen + 2 H2O (R00036, EC 4.2.1.24). Catalysed by porphobilinogen synthase: hemB (N6H05_18475).
Step 5: Porphobilinogen => Hydroxymethylbilane. 4 Porphobilinogen + H2O <=> Hydroxymethylbilane + 4 Ammonia (R00084, EC 2.5.1.61). Catalysed by hydroxymethylbilane synthase: hemC (N6H05_06555).
Step 6: Hydroxymethylbilane => Uroporphyrinogen III. Reaction R03165.
Step 7: Uroporphyrinogen III => Coproporphyrinogen III. Uroporphyrinogen III <=> Coproporphyrinogen III + 4 CO2 (R03197, EC 4.1.1.37). Catalysed by uroporphyrinogen decarboxylase: hemE (N6H05_04275).
Step 8: Coproporphyrinogen III => Protoporphyrinogen IX. Coproporphyrinogen III + Oxygen <=> Protoporphyrinogen IX + 2 CO2 + 2 H2O (R03220, EC 1.3.3.3). Catalysed by coproporphyrinogen III oxidase: hemF (N6H05_10690). Alternatively: Coproporphyrinogen III + 2 S-Adenosyl-L-methionine <=> Protoporphyrinogen IX + 2 CO2 + 2 L-Methionine + 2 5'-Deoxyadenosine (R06895, EC 1.3.98.3). Catalysed by oxygen-independent coproporphyrinogen III oxidase: hemN (N6H05_07895), hemN (N6H05_25725).
Step 9: Protoporphyrinogen IX => Protoporphyrin. Reaction R03222 or R09489 or R12605.
Step 10: Protoporphyrin => Heme. Protoporphyrin + Fe2+ <=> Heme + 2 H+ (R00310, EC 4.98.1.1). Catalysed by protoporphyrin/coproporphyrin ferrochelatase: hemH (N6H05_07645).

Further reactions:
  Cobalt-sirohydrochlorin => Cobalt-factor III. Cobalt-sirohydrochlorin + S-Adenosyl-L-methionine <=> Cobalt-factor III + S-Adenosyl-L-homocysteine (R05808, EC 2.1.1.151). Catalysed by precorrin-2/cobalt-factor-2 C20-methyltransferase: cobI.
  Cobalt-factor III => Cobalt-precorrin 4. S-Adenosyl-L-methionine + Cobalt-factor III + Reduced acceptor <=> S-Adenosyl-L-homocysteine + Cobalt-precorrin 4 + Acceptor (R11580, EC 2.1.1.272). Catalysed by precorrin-3B C17-methyltransferase / cobalt-factor III methyltransferase: cobJ.
  Cobalt-precorrin 4 => Cobalt-precorrin 5A. Cobalt-precorrin 4 + S-Adenosyl-L-methionine <=> Cobalt-precorrin 5A + S-Adenosyl-L-homocysteine (R05810, EC 2.1.1.271). Catalysed by precorrin-4/cobalt-precorrin-4 C11-methyltransferase: cobM.
  Cobalt-dihydro-precorrin 6 => Cobalt-precorrin 7. Cobalt-dihydro-precorrin 6 + S-Adenosyl-L-methionine <=> Cobalt-precorrin 7 + S-Adenosyl-L-homocysteine + CO2 (R07774, EC 2.1.1.196). Catalysed by precorrin-6B C5,15-methyltransferase / cobalt-precorrin-6B C5,C15-methyltransferase: cbiE.
  Cobalt-precorrin 7 => Cobalt-precorrin 8. Cobalt-precorrin 7 + S-Adenosyl-L-methionine <=> Cobalt-precorrin 8 + S-Adenosyl-L-homocysteine (R07775, EC 2.1.1.289). Catalysed by precorrin-6B C5,15-methyltransferase / cobalt-precorrin-6B C5,C15-methyltransferase: cbiE.
  Cobalt-precorrin 8 <=> Cobyrinate (R05814, EC 5.4.99.60). Catalysed by precorrin-8X/cobalt-precorrin-8 methylmutase: N6H05_03235.
  Cobyrinate => Cob(II)yrinate a,c diamide. Cobyrinate + 2 L-Glutamine + 2 ATP + 2 H2O <=> Cob(II)yrinate a,c diamide + 2 L-Glutamate + 2 ADP + 2 Orthophosphate (R05815, EC 6.3.5.11). Catalysed by cobyrinic acid a,c-diamide synthase: N6H05_03270.
  Coproporphyrin III => Fe-coproporphyrin III. Fe-coproporphyrin III + 2 H+ <=> Coproporphyrin III + Fe2+ (R11329, EC 4.99.1.9). Catalysed by protoporphyrin/coproporphyrin ferrochelatase: hemH.
  Glycine => 5-Aminolevulinate. Succinyl-CoA + Glycine <=> 5-Aminolevulinate + CoA + CO2 (R00830, EC 2.3.1.37). Catalysed by 5-aminolevulinate synthase: hemA (N6H05_16285).
  Cob(I)yrinate a,c diamide => Adenosyl cobyrinate a,c diamide. Cob(I)yrinate a,c diamide + ATP <=> Adenosyl cobyrinate a,c diamide + Triphosphate (R05220, EC 2.5.1.17). Catalysed by cob(I)alamin adenosyltransferase: cobO.
  Uroporphyrinogen I => Coproporphyrinogen I. Uroporphyrinogen I <=> Coproporphyrinogen I + 4 CO2 (R04972, EC 4.1.1.37). Catalysed by uroporphyrinogen decarboxylase: hemE.
  Fe2+ => Fe3+. Oxygen + 4 Fe2+ + 4 H+ <=> 4 Fe3+ + 2 H2O (R00078, EC 1.16.3.1). Catalysed by bacterioferritin: bfr (N6H05_22030).
  Cob(I)alamin => Cobamide coenzyme. ATP + Cob(I)alamin <=> Triphosphate + Cobamide coenzyme (R01492, EC 2.5.1.17). Catalysed by cob(I)alamin adenosyltransferase: cobO.
  Cobinamide => Adenosyl cobinamide. ATP + Cobinamide <=> Triphosphate + Adenosyl cobinamide (R07268, EC 2.5.1.17). Catalysed by cob(I)alamin adenosyltransferase: cobO.

This pathway is Porphyrin metabolism - Sphingobium sp. WTD-1.
KEGG pathway spwt00860
Class: Metabolism > Metabolism of cofactors and vitamins

Porphyrins are a group of chemical compounds with the backbone ring structure consisting of four linked pyrrole units. Metal complexes of porphyrins, as well as those of corrinoids with the one-carbon shorter ring structure, play important biological roles. They include iron-containing heme, magnesium-containing chlorophyll, nickel-containing coenzyme F430 and cobalt-containing cobamide (such as vitamin B12 coenzyme) as shown in this map.

Modules complete in this genome:
  Cobalamin biosynthesis, cobyrinate a,c-diamide => cobalamin (M00122)
